One subsystem of Caulo_base (Unsaif/metabolic_modelling_advancements), a genome-scale metabolic model of an organism or community that the file does not name: 3 reactions and 2 genes.
The model file names no subsystems; reactions are grouped by the subsystem or pathway that their identifiers have in BiGG, VMH, KEGG or MetaCyc, so a group may be only a fragment of its pathway.

1. Glycerate kinase, EC 2.7.1.31
   ATP + (R)-Glycerate → 3-Phospho-D-glycerate + ADP + H+  (cytosol)
   Genes: YP_002518377.1

2. Glycolate dehydrogenase (NAD), EC 1.1.1.79
   Glyoxylate + H+ + Nicotinamide adenine dinucleotide - reduced → Glycolate + Nicotinamide adenine dinucleotide  (cytosol)
   Genes: YP_002517603.1

3. Glycolate dehydrogenase (NADP), EC 1.1.1.79
   Glyoxylate + H+ + Nicotinamide adenine dinucleotide phosphate - reduced → Glycolate + Nicotinamide adenine dinucleotide phosphate  (cytosol)
   Genes: YP_002517603.1

Subsystem: Glyoxylate Metabolism